De Novo Triacylglycerol Biosynthesis TG(20:1(11Z)/20:4(8Z,11Z,14Z,17Z)/24:0) (SMP0067667, PW068677)

Organism: Mus musculus
Category: Metabolic

Summary
A triglyceride (TG, triacylglycerol, TAG, or triacylglyceride) is an ester derived from glycerol and three fatty acids. Triglycerides are the main constituents of body fat in humans and other animals, as well as vegetable fat. They are also present in the blood to enable the bidirectional transference of adipose fat and blood glucose from the liver, and are a major component of human skin oils (Wikipedia). De novo biosynthesis of triglycerides is also known as the phosphatidic acid pathway, and it is mainly associated with the liver and adipose tissue. All membrane-localized enzymes are coloured dark green in the image. First, dihydroxyacetone phosphate (or glycerone phosphate) from glycolysis is used by the cytosolic enzyme glycerol-3-phosphate dehydrogenase [NAD(+)] to synthesize sn-glycerol 3-phosphate. Second, the mitochondrial outer membrane enzyme glycerol-3-phosphate acyltransferase esterifies an acyl-group to the sn-1 position of sn-glycerol 3-phosphate to form 1-acyl-sn-glycerol 3-phosphate (lysophosphatidic acid or LPA). The next three steps are localized to the endoplasmic reticulum membrane. The enzyme 1-acyl-sn-glycerol-3-phosphate acyltransferase converts LPA into phosphatidic acid (1,2-diacyl-sn-glycerol 3-phosphate) by esterifying an acyl-group to the sn-2 position of the glycerol backbone. Next, magnesium-dependent phosphatidate phosphatase catalyzes the conversion of phosphatidic acid into diacylglycerol. Last, the enzyme diacylglycerol O-acyltransferase synthesizes triacylglycerol from diacylglycerol and a fatty acyl-CoA.

Reactions and transport
1. NADH + Dihydroxyacetone phosphate + Hydrogen Ion => NAD + Glycerol 3-phosphate; catalysed by Glycerol-3-phosphate dehydrogenase [NAD(+)], cytoplasmic (Gpd1)
2. Gondoyl-CoA + Glycerol 3-phosphate => Coenzyme A + LPA(20:1(11Z)/0:0); catalysed by Glycerol-3-phosphate acyltransferase 1, mitochondrial (Gpam)
3. Transport: LPA(20:1(11Z)/0:0) [Mitochondrial Outer Membrane] => LPA(20:1(11Z)/0:0) [Endoplasmic Reticulum Membrane]
4. LPA(20:1(11Z)/0:0) + Eicosatetraenoyl-CoA => Coenzyme A + PA(20:1(11Z)/20:4(8Z,11Z,14Z,17Z)); catalysed by 1-acyl-sn-glycerol-3-phosphate acyltransferase beta (Agpat2)
5. Water + PA(20:1(11Z)/20:4(8Z,11Z,14Z,17Z)) => DG(20:1(11Z)/20:4(8Z,11Z,14Z,17Z)/0:0) + Phosphate; catalysed by Phosphatidate phosphatase LPIN1 (Lpin1)
6. DG(20:1(11Z)/20:4(8Z,11Z,14Z,17Z)/0:0) + Tetracosanoyl-CoA => Coenzyme A + TG(20:1(11Z)/20:4(8Z,11Z,14Z,17Z)/24:0); catalysed by Diacylglycerol O-acyltransferase 1 (Dgat1)

Linked pathways
Glycolysis via Dihydroxyacetone phosphate

Proteins
Diacylglycerol O-acyltransferase 1 (Dgat1, Q9Z2A7); Glycerol-3-phosphate acyltransferase 1, mitochondrial (Gpam, Q61586); Phosphatidate phosphatase LPIN1 (Lpin1, Q91ZP3); 1-acyl-sn-glycerol-3-phosphate acyltransferase beta (Agpat2, Q8K3K7); Glycerol-3-phosphate dehydrogenase [NAD(+)], cytoplasmic (Gpd1, P13707)

Metabolites
Coenzyme A; DG(20:1(11Z)/20:4(8Z,11Z,14Z,17Z)/0:0); Dihydroxyacetone phosphate; Eicosatetraenoyl-CoA; Glycerol 3-phosphate; Gondoyl-CoA; Hydrogen Ion; LPA(20:1(11Z)/0:0); NAD; NADH; PA(20:1(11Z)/20:4(8Z,11Z,14Z,17Z)); Phosphate; TG(20:1(11Z)/20:4(8Z,11Z,14Z,17Z)/24:0); Tetracosanoyl-CoA; Water